Lactobacillus sakei strain FAM18311 (Tjmoutinho/Lactobacillus): Nicotinate and nicotinamide metabolism
Organism: Latilactobacillus sakei
10 reactions and 8 genes.
The model file names no subsystems; reactions are grouped by the subsystem or pathway that their identifiers have in BiGG, VMH, KEGG or MetaCyc, so a group may be only a fragment of its pathway.

1. N-Ribosylnicotinamide:orthophosphate ribosyltransferase, EC 2.4.2.1
   Phosphate + N-Ribosylnicotinamide ⇌ H+ + Nicotinamide + Ribose 1-phosphate  (cytosol)
   Genes: 1599__SBML_DOT8SBML_DOT__peg_._787

2. Nicotinamide amidohydrolase, EC 3.5.1.19, 3.5.1.4
   H2O + Nicotinamide → NH3 + Niacin  (cytosol)
   Genes: 1599__SBML_DOT8SBML_DOT__peg_._1852

3. Nicotinate D-ribonucleoside:orthophosphate ribosyltransferase, EC 2.4.2.1
   Phosphate + Nicotinate D-ribonucleoside ⇌ H+ + Niacin + Ribose 1-phosphate  (cytosol)
   Genes: 1599__SBML_DOT8SBML_DOT__peg_._787

4. Nicotinate D-ribonucleotide:diphosphate phosphoribosyltransferase, EC 2.4.2.11
   PPi + Nicotinate ribonucleotide ⇌ PRPP + Niacin  (cytosol)
   Genes: 1599__SBML_DOT8SBML_DOT__peg_._1650

5. Nicotinate-nucleotide:pyrophosphate phosphoribosyltransferase (carboxylating), EC 2.4.2.19
   H+ + PRPP + Quinolinate → CO2 + PPi + Nicotinate ribonucleotide  (cytosol)
   Genes: 1599__SBML_DOT8SBML_DOT__peg_._1634

6. ATP:nicotinamide-nucleotide adenylyltransferase, EC 2.7.7.1, 2.7.7.18
   ATP + Nicotinate ribonucleotide ⇌ PPi + Deamido-NAD  (cytosol)
   Genes: 1599__SBML_DOT8SBML_DOT__peg_._1460 or 1599__SBML_DOT8SBML_DOT__peg_._1460

7. deamido-NAD+:ammonia ligase (AMP-forming), EC 6.3.1.5, 6.3.5.1
   ATP + NH3 + Deamido-NAD → NAD + PPi + AMP + 2 H+  (cytosol)
   Genes: 1599__SBML_DOT8SBML_DOT__peg_._1649

8. ATP:N-ribosylnicotinamide 5'-phosphotransferase, EC 2.7.1.22
   ATP + N-Ribosylnicotinamide ⇌ ADP + H+ + Nicotinamide ribonucleotide  (cytosol)
   Genes: 1599__SBML_DOT8SBML_DOT__peg_._1252

9. ATP:nicotinamide-nucleotide adenylyltransferase, EC 2.7.7.1, 2.7.7.18
   ATP + Nicotinamide ribonucleotide ⇌ NAD + PPi  (cytosol)
   Genes: 1599__SBML_DOT8SBML_DOT__peg_._1460

10. ATP:NAD+ 2'-phosphotransferase, EC 2.7.1.23
   ATP + NAD ⇌ NADP + ADP + H+  (cytosol)
   Genes: 1599__SBML_DOT8SBML_DOT__peg_._1517

Genes: 1599__SBML_DOT8SBML_DOT__peg_._1634, 1599__SBML_DOT8SBML_DOT__peg_._1852, 1599__SBML_DOT8SBML_DOT__peg_._1460, 1599__SBML_DOT8SBML_DOT__peg_._787, 1599__SBML_DOT8SBML_DOT__peg_._1650, 1599__SBML_DOT8SBML_DOT__peg_._1252, 1599__SBML_DOT8SBML_DOT__peg_._1517, 1599__SBML_DOT8SBML_DOT__peg_._1649